LPlantarum (Anna-cell/mimeco): trehalose degradation III
Organism: an organism or community that the file does not name
4 reactions and 1 gene.

- Phosphate + Trehalose 6-phosphate → D-glucose-6-phosphate + beta-D-Glucose 1-phosphate in the cytosol. trehalose 6-phosphate:phosphate b-D-glucosyltransferase (EC 2.4.1.216), encoded by WP_003641652.1.
- beta-D-Glucose 1-phosphate ⇌ beta-D-Glucose 6-phosphate in the cytosol. beta-D-Glucose 1-phosphate 1,6-phosphomutase (EC 5.4.2.6), no gene assigned.
- Phosphate + Trehalose 6-phosphate → beta-D-Glucose 1-phosphate + 6-O-phosphonato-alpha-D-glucopyranose in the cytosol. trehalose 6-phosphate:phosphate b-D-glucosyltransferase (EC 2.4.1.216), encoded by WP_003641652.1.
- Phosphate + Trehalose 6-phosphate → beta-D-Glucose 1-phosphate + beta-D-Glucose 6-phosphate in the cytosol. trehalose 6-phosphate:phosphate beta-D-glucosyltransferase (EC 2.4.1.216), encoded by WP_003641652.1.